A KEGG organism pathway
Organism: Xanthomonas sp. GW (Prokaryotes > Bacteria > other Gammaproteobacteria > Xanthomonas) (part 1 of 3)
Derived from the reference map by orthology, which does not show that the pathway is active here.

## Reaction sequence 1
1. Pyruvate <=> (S)-2-Acetolactate. (S)-2-Acetolactate + CO2 <=> 2 Pyruvate (R00226, EC 2.2.1.6). Catalysed by acetolactate synthase I/II/III large subunit: HEP73_00903; acetolactate synthase II small subunit: HEP73_00902.
2. (S)-2-Acetolactate <=> 3-Hydroxy-3-methyl-2-oxobutanoic acid (R05071, EC 1.1.1.86). Catalysed by ketol-acid reductoisomerase: HEP73_00904.
3. 3-Hydroxy-3-methyl-2-oxobutanoic acid <=> (R)-2,3-Dihydroxy-3-methylbutanoate. (R)-2,3-Dihydroxy-3-methylbutanoate + NADP+ <=> 3-Hydroxy-3-methyl-2-oxobutanoic acid + NADPH + H+ (R04440, EC 1.1.1.86). Catalysed by ketol-acid reductoisomerase: HEP73_00904.
  Alternative to steps 2-3: (S)-2-Acetolactate => (R)-2,3-Dihydroxy-3-methylbutanoate. (R)-2,3-Dihydroxy-3-methylbutanoate + NADP+ <=> (S)-2-Acetolactate + NADPH + H+ (R04439, EC 1.1.1.86). Catalysed by ketol-acid reductoisomerase: HEP73_00904.
4. (R)-2,3-Dihydroxy-3-methylbutanoate <=> 3-Methyl-2-oxobutanoic acid. (R)-2,3-Dihydroxy-3-methylbutanoate <=> 3-Methyl-2-oxobutanoic acid + H2O (R04441, EC 4.2.1.9). Catalysed by dihydroxy-acid dehydratase: ilvD (HEP73_00405).
5. 3-Methyl-2-oxobutanoic acid <=> L-Valine. L-Valine + 2-Oxoglutarate <=> 3-Methyl-2-oxobutanoic acid + L-Glutamate (R01214, EC 2.6.1.42). Catalysed by branched-chain amino acid aminotransferase: HEP73_03430.
6. New starting compound: 2-Oxobutanoate <=> (S)-2-Aceto-2-hydroxybutanoate. Pyruvate + 2-Oxobutanoate <=> (S)-2-Aceto-2-hydroxybutanoate + CO2 (R08648, EC 2.2.1.6). Catalysed by acetolactate synthase I/II/III large subunit: HEP73_00903; acetolactate synthase II small subunit: HEP73_00902.
7. (S)-2-Aceto-2-hydroxybutanoate <=> (R)-3-Hydroxy-3-methyl-2-oxopentanoate (R05069, EC 1.1.1.86). Catalysed by ketol-acid reductoisomerase: HEP73_00904.
8. (R)-3-Hydroxy-3-methyl-2-oxopentanoate <=> (R)-2,3-Dihydroxy-3-methylpentanoate. (R)-2,3-Dihydroxy-3-methylpentanoate + NADP+ <=> (R)-3-Hydroxy-3-methyl-2-oxopentanoate + NADPH + H+ (R05068, EC 1.1.1.86). Catalysed by ketol-acid reductoisomerase: HEP73_00904.
9. (R)-2,3-Dihydroxy-3-methylpentanoate <=> (S)-3-Methyl-2-oxopentanoic acid. (R)-2,3-Dihydroxy-3-methylpentanoate <=> (S)-3-Methyl-2-oxopentanoic acid + H2O (R05070, EC 4.2.1.9). Catalysed by dihydroxy-acid dehydratase: ilvD.
10. (S)-3-Methyl-2-oxopentanoic acid <=> L-Isoleucine. L-Isoleucine + 2-Oxoglutarate <=> (S)-3-Methyl-2-oxopentanoic acid + L-Glutamate (R02199, EC 2.6.1.42). Catalysed by branched-chain amino acid aminotransferase: HEP73_03430.

## Reaction sequence 2
1. 5-Phospho-alpha-D-ribose 1-diphosphate <=> 1-(5-Phospho-D-ribosyl)-ATP. 1-(5-Phospho-D-ribosyl)-ATP + Diphosphate <=> ATP + 5-Phospho-alpha-D-ribose 1-diphosphate (R01071, EC 2.4.2.17). Catalysed by ATP phosphoribosyltransferase: HEP73_02439.
2. 1-(5-Phospho-D-ribosyl)-ATP <=> Phosphoribosyl-AMP. 1-(5-Phospho-D-ribosyl)-ATP + H2O <=> Phosphoribosyl-AMP + Diphosphate (R04035, EC 3.6.1.31). Catalysed by phosphoribosyl-AMP cyclohydrolase / phosphoribosyl-ATP pyrophosphohydrolase: HEP73_02432.
3. Phosphoribosyl-AMP <=> 5-(5-Phospho-D-ribosylaminoformimino)-1-(5-phosphoribosyl)-imidazole-4-carboxamide. Phosphoribosyl-AMP + H2O <=> 5-(5-Phospho-D-ribosylaminoformimino)-1-(5-phosphoribosyl)-imidazole-4-carboxamide (R04037, EC 3.5.4.19). Catalysed by phosphoribosyl-AMP cyclohydrolase / phosphoribosyl-ATP pyrophosphohydrolase: HEP73_02432.
4. 5-(5-Phospho-D-ribosylaminoformimino)-1-(5-phosphoribosyl)-imidazole-4-carboxamide <=> N-(5'-Phospho-D-1'-ribulosylformimino)-5-amino-1-(5''-phospho-D-ribosyl)-4-imidazolecarboxamide (R04640, EC 5.3.1.16). Catalysed by phosphoribosylformimino-5-aminoimidazole carboxamide ribotide isomerase: HEP73_02434.
5. N-(5'-Phospho-D-1'-ribulosylformimino)-5-amino-1-(5''-phospho-D-ribosyl)-4-imidazolecarboxamide <=> D-erythro-1-(Imidazol-4-yl)glycerol 3-phosphate. N-(5'-Phospho-D-1'-ribulosylformimino)-5-amino-1-(5''-phospho-D-ribosyl)-4-imidazolecarboxamide + L-Glutamine <=> D-erythro-1-(Imidazol-4-yl)glycerol 3-phosphate + 1-(5'-Phosphoribosyl)-5-amino-4-imidazolecarboxamide + L-Glutamate (R04558, EC 4.3.2.10). Catalysed by imidazole glycerol-phosphate synthase subunit HisF: HEP73_02433; imidazole glycerol-phosphate synthase subunit HisH: HEP73_02435.
6. D-erythro-1-(Imidazol-4-yl)glycerol 3-phosphate <=> 3-(Imidazol-4-yl)-2-oxopropyl phosphate. D-erythro-1-(Imidazol-4-yl)glycerol 3-phosphate <=> 3-(Imidazol-4-yl)-2-oxopropyl phosphate + H2O (R03457, EC 4.2.1.19). Catalysed by imidazoleglycerol-phosphate dehydratase / histidinol-phosphatase: HEP73_02436.
7. 3-(Imidazol-4-yl)-2-oxopropyl phosphate <=> L-Histidinol phosphate. L-Histidinol phosphate + 2-Oxoglutarate <=> 3-(Imidazol-4-yl)-2-oxopropyl phosphate + L-Glutamate (R03243, EC 2.6.1.9). Catalysed by histidinol-phosphate aminotransferase: HEP73_00938, HEP73_01973, HEP73_02437.
8. L-Histidinol phosphate <=> L-Histidinol. L-Histidinol phosphate + H2O <=> L-Histidinol + Orthophosphate (R03013, EC 3.1.3.15). Catalysed by imidazoleglycerol-phosphate dehydratase / histidinol-phosphatase: HEP73_02436.
9. L-Histidinol <=> L-Histidinal. L-Histidinol + NAD+ <=> L-Histidinal + NADH + H+ (R03012, EC 1.1.1.23). Catalysed by histidinol dehydrogenase: HEP73_02438.
10. L-Histidinal <=> L-Histidine. L-Histidinal + H2O + NAD+ <=> L-Histidine + NADH + H+ (R01163, EC 1.1.1.23). Catalysed by histidinol dehydrogenase: HEP73_02438.

## Reaction sequence 3
1. L-Glutamate <=> L-Glutamyl-tRNA(Glu). tRNA(Glu) + L-Glutamate + ATP <=> L-Glutamyl-tRNA(Glu) + Diphosphate + AMP (R05578, EC 6.1.1.17). Catalysed by glutamyl-tRNA synthetase: HEP73_01486.
2. L-Glutamyl-tRNA(Glu) <=> (S)-4-Amino-5-oxopentanoate. L-Glutamyl-tRNA(Glu) + NADPH + H+ <=> (S)-4-Amino-5-oxopentanoate + tRNA(Glu) + NADP+ (R04109, EC 1.2.1.70). Catalysed by glutamyl-tRNA reductase: HEP73_03415.
3. (S)-4-Amino-5-oxopentanoate <=> 5-Aminolevulinate. 5-Aminolevulinate <=> (S)-4-Amino-5-oxopentanoate (R02272, EC 5.4.3.8). Catalysed by glutamate-1-semialdehyde 2,1-aminomutase: HEP73_00941.
4. 5-Aminolevulinate <=> Porphobilinogen. 2 5-Aminolevulinate <=> Porphobilinogen + 2 H2O (R00036, EC 4.2.1.24). Catalysed by porphobilinogen synthase: HEP73_00372.
5. Porphobilinogen <=> Hydroxymethylbilane. 4 Porphobilinogen + H2O <=> Hydroxymethylbilane + 4 Ammonia (R00084, EC 2.5.1.61). Catalysed by hydroxymethylbilane synthase: HEP73_00721.
6. Hydroxymethylbilane <=> Uroporphyrinogen III. Hydroxymethylbilane <=> Uroporphyrinogen III + H2O (R03165, EC 4.2.1.75). Catalysed by uroporphyrinogen-III synthase: HEP73_00256.
7. Uroporphyrinogen III <=> Coproporphyrinogen III. Uroporphyrinogen III <=> Coproporphyrinogen III + 4 CO2 (R03197, EC 4.1.1.37). Catalysed by uroporphyrinogen decarboxylase: HEP73_01320.
8. Coproporphyrinogen III <=> Protoporphyrinogen IX. Coproporphyrinogen III + Oxygen <=> Protoporphyrinogen IX + 2 CO2 + 2 H2O (R03220, EC 1.3.3.3). Catalysed by coproporphyrinogen III oxidase: HEP73_04228. Alternatively: Coproporphyrinogen III + 2 S-Adenosyl-L-methionine <=> Protoporphyrinogen IX + 2 CO2 + 2 L-Methionine + 2 5'-Deoxyadenosine (R06895, EC 1.3.98.3). Catalysed by oxygen-independent coproporphyrinogen III oxidase: HEP73_02585.
9. Protoporphyrinogen IX => Protoporphyrin. Protoporphyrinogen IX + 3 Acceptor <=> Protoporphyrin + 3 Reduced acceptor (R12605, EC 1.3.99.-). Catalysed by protoporphyrinogen IX oxidase: HEP73_01558.
10. Protoporphyrin <=> Heme. Protoporphyrin + Fe2+ <=> Heme + 2 H+ (R00310, EC 4.98.1.1). Catalysed by protoporphyrin/coproporphyrin ferrochelatase: HEP73_04384.

## Reaction sequence 4
1. GTP <=> 2,5-Diamino-6-(5-phospho-D-ribosylamino)pyrimidin-4(3H)-one. GTP + 4 H2O <=> Formate + 2,5-Diamino-6-(5-phospho-D-ribosylamino)pyrimidin-4(3H)-one + 2 Orthophosphate (R00425, EC 3.5.4.25). Catalysed by GTP cyclohydrolase II: HEP73_00596; 3,4-dihydroxy 2-butanone 4-phosphate synthase / GTP cyclohydrolase II: HEP73_03576.
2. 2,5-Diamino-6-(5-phospho-D-ribosylamino)pyrimidin-4(3H)-one <=> 5-Amino-6-(5'-phosphoribosylamino)uracil. 2,5-Diamino-6-(5-phospho-D-ribosylamino)pyrimidin-4(3H)-one + H2O <=> 5-Amino-6-(5'-phosphoribosylamino)uracil + Ammonia (R03459, EC 3.5.4.26). Catalysed by diaminohydroxyphosphoribosylaminopyrimidine deaminase / 5-amino-6-(5-phosphoribosylamino)uracil reductase: HEP73_03579.
3. 5-Amino-6-(5'-phosphoribosylamino)uracil <=> 5-Amino-6-(5'-phospho-D-ribitylamino)uracil. 5-Amino-6-(5'-phospho-D-ribitylamino)uracil + NADP+ <=> 5-Amino-6-(5'-phosphoribosylamino)uracil + NADPH + H+ (R03458, EC 1.1.1.193). Catalysed by diaminohydroxyphosphoribosylaminopyrimidine deaminase / 5-amino-6-(5-phosphoribosylamino)uracil reductase: HEP73_03579.
4. 5-Amino-6-(5'-phospho-D-ribitylamino)uracil <=> 5-Amino-6-(1-D-ribitylamino)uracil. 5-Amino-6-(5'-phospho-D-ribitylamino)uracil + H2O <=> 5-Amino-6-(1-D-ribitylamino)uracil + Orthophosphate (R07280, EC 3.1.3.104). Catalysed by FMN hydrolase / 5-amino-6-(5-phospho-D-ribitylamino)uracil phosphatase: HEP73_04101.
5. New starting compound: D-Ribulose 5-phosphate <=> L-3,4-Dihydroxybutan-2-one 4-phosphate. D-Ribulose 5-phosphate <=> L-3,4-Dihydroxybutan-2-one 4-phosphate + Formate (R07281, EC 4.1.99.12). Catalysed by 3,4-dihydroxy 2-butanone 4-phosphate synthase / GTP cyclohydrolase II: HEP73_03576.
6. 5-Amino-6-(1-D-ribitylamino)uracil + L-3,4-Dihydroxybutan-2-one 4-phosphate <=> 6,7-Dimethyl-8-(D-ribityl)lumazine. 5-Amino-6-(1-D-ribitylamino)uracil + L-3,4-Dihydroxybutan-2-one 4-phosphate <=> 6,7-Dimethyl-8-(D-ribityl)lumazine + 2 H2O + Orthophosphate (R04457, EC 2.5.1.78). Catalysed by 6,7-dimethyl-8-ribityllumazine synthase: HEP73_03575.
7. 6,7-Dimethyl-8-(D-ribityl)lumazine <=> Riboflavin. 2 6,7-Dimethyl-8-(D-ribityl)lumazine <=> Riboflavin + 5-Amino-6-(1-D-ribitylamino)uracil (R00066, EC 2.5.1.9). Catalysed by riboflavin synthase: HEP73_03577.
8. Riboflavin <=> FMN. ATP + Riboflavin <=> ADP + FMN (R00549, EC 2.7.1.26). Catalysed by riboflavin kinase / FMN adenylyltransferase: HEP73_03081.
9. FMN <=> FAD. ATP + FMN <=> Diphosphate + FAD (R00161, EC 2.7.7.2). Catalysed by riboflavin kinase / FMN adenylyltransferase: HEP73_03081.

## Reaction sequence 5
1. L-Glutamyl-tRNA(Glu) <=> (S)-4-Amino-5-oxopentanoate. Reaction R04109 (HEP73_03415), as in step 2 of reaction sequence 3.
2. (S)-4-Amino-5-oxopentanoate <=> 5-Aminolevulinate. Reaction R02272 (HEP73_00941), as in step 3 of reaction sequence 3.
3. 5-Aminolevulinate <=> Porphobilinogen. Reaction R00036 (HEP73_00372), as in step 4 of reaction sequence 3.
4. Porphobilinogen <=> Hydroxymethylbilane. Reaction R00084 (HEP73_00721), as in step 5 of reaction sequence 3.
5. Hydroxymethylbilane <=> Uroporphyrinogen III. Reaction R03165 (HEP73_00256), as in step 6 of reaction sequence 3.
6. Uroporphyrinogen III <=> Precorrin 2. 2 S-Adenosyl-L-methionine + Uroporphyrinogen III <=> 2 S-Adenosyl-L-homocysteine + Precorrin 2 (R03194, EC 2.1.1.107). Catalysed by uroporphyrin-III C-methyltransferase / precorrin-2 dehydrogenase / sirohydrochlorin ferrochelatase: HEP73_01040; uroporphyrin-III C-methyltransferase: HEP73_00705; uroporphyrin-III C-methyltransferase: HEP73_00255.
7. Precorrin 2 <=> Sirohydrochlorin. Precorrin 2 + NAD+ <=> Sirohydrochlorin + NADH + H+ (R03947, EC 1.3.1.76). Catalysed by uroporphyrin-III C-methyltransferase / precorrin-2 dehydrogenase / sirohydrochlorin ferrochelatase: HEP73_01040; precorrin-2 dehydrogenase: HEP73_00693.
8. Sirohydrochlorin <=> Siroheme. Siroheme + 2 H+ <=> Fe2+ + Sirohydrochlorin (R02864, EC 4.99.1.4). Catalysed by uroporphyrin-III C-methyltransferase / precorrin-2 dehydrogenase / sirohydrochlorin ferrochelatase: HEP73_01040.

## Reaction sequence 6
1. Phosphoenolpyruvate + D-Erythrose 4-phosphate <=> 2-Dehydro-3-deoxy-D-arabino-heptonate 7-phosphate. Phosphoenolpyruvate + D-Erythrose 4-phosphate + H2O <=> 2-Dehydro-3-deoxy-D-arabino-heptonate 7-phosphate + Orthophosphate (R01826, EC 2.5.1.54). Catalysed by 3-deoxy-7-phosphoheptulonate synthase: HEP73_03360, HEP73_03898.
2. 2-Dehydro-3-deoxy-D-arabino-heptonate 7-phosphate <=> 3-Dehydroquinate. 2-Dehydro-3-deoxy-D-arabino-heptonate 7-phosphate <=> 3-Dehydroquinate + Orthophosphate (R03083, EC 4.2.3.4). Catalysed by 3-dehydroquinate synthase: HEP73_01322.
3. 3-Dehydroquinate <=> 3-Dehydroshikimate. 3-Dehydroquinate <=> 3-Dehydroshikimate + H2O (R03084, EC 4.2.1.10). Catalysed by 3-dehydroquinate dehydratase I: HEP73_03825; 3-dehydroquinate dehydratase II: HEP73_03913.
4. 3-Dehydroshikimate <=> Shikimate. Shikimate + NADP+ <=> 3-Dehydroshikimate + NADPH + H+ (R02413, EC 1.1.1.25). Catalysed by shikimate dehydrogenase: HEP73_00378.
5. Shikimate <=> Shikimate 3-phosphate. ATP + Shikimate <=> ADP + Shikimate 3-phosphate (R02412, EC 2.7.1.71). Catalysed by shikimate kinase: aroK (HEP73_01323).
6. Shikimate 3-phosphate <=> 5-O-(1-Carboxyvinyl)-3-phosphoshikimate. Phosphoenolpyruvate + Shikimate 3-phosphate <=> Orthophosphate + 5-O-(1-Carboxyvinyl)-3-phosphoshikimate (R03460, EC 2.5.1.19). Catalysed by 3-phosphoshikimate 1-carboxyvinyltransferase: HEP73_02007.
7. 5-O-(1-Carboxyvinyl)-3-phosphoshikimate <=> Chorismate. 5-O-(1-Carboxyvinyl)-3-phosphoshikimate <=> Chorismate + Orthophosphate (R01714, EC 4.2.3.5). Catalysed by chorismate synthase: HEP73_02815.

## Reaction sequence 7
1. Chorismate <=> Anthranilate. Chorismate + Ammonia <=> Anthranilate + Pyruvate + H2O (R00985, EC 4.1.3.27). Catalysed by anthranilate synthase component I: HEP73_03978; anthranilate synthase component II: HEP73_03975. Alternatively: Chorismate + L-Glutamine <=> Anthranilate + Pyruvate + L-Glutamate (R00986, EC 4.1.3.27). Catalysed by anthranilate synthase component I: HEP73_03978; anthranilate synthase component II: HEP73_03975.
2. Anthranilate <=> N-(5-Phospho-D-ribosyl)anthranilate. N-(5-Phospho-D-ribosyl)anthranilate + Diphosphate <=> Anthranilate + 5-Phospho-alpha-D-ribose 1-diphosphate (R01073, EC 2.4.2.18). Catalysed by anthranilate phosphoribosyltransferase: HEP73_03973.
3. N-(5-Phospho-D-ribosyl)anthranilate <=> 1-(2-Carboxyphenylamino)-1-deoxy-D-ribulose 5-phosphate (R03509, EC 5.3.1.24). Catalysed by phosphoribosylanthranilate isomerase: HEP73_02810.
4. 1-(2-Carboxyphenylamino)-1-deoxy-D-ribulose 5-phosphate <=> Indoleglycerol phosphate. 1-(2-Carboxyphenylamino)-1-deoxy-D-ribulose 5-phosphate <=> Indoleglycerol phosphate + CO2 + H2O (R03508, EC 4.1.1.48). Catalysed by indole-3-glycerol phosphate synthase: trpC (HEP73_03971).
5. Indoleglycerol phosphate <=> L-Tryptophan. L-Serine + Indoleglycerol phosphate <=> L-Tryptophan + D-Glyceraldehyde 3-phosphate + H2O (R02722, EC 4.2.1.20). Catalysed by tryptophan synthase alpha chain: HEP73_02802; tryptophan synthase beta chain: trpB (HEP73_02803).

## Reaction sequence 8
1. L-Aspartate <=> 4-Phospho-L-aspartate. ATP + L-Aspartate <=> ADP + 4-Phospho-L-aspartate (R00480, EC 2.7.2.4). Catalysed by bifunctional aspartokinase / homoserine dehydrogenase 1: HEP73_02447; bifunctional diaminopimelate decarboxylase / aspartate kinase: HEP73_01420.
2. 4-Phospho-L-aspartate <=> L-Aspartate 4-semialdehyde. L-Aspartate 4-semialdehyde + Orthophosphate + NADP+ <=> 4-Phospho-L-aspartate + NADPH + H+ (R02291, EC 1.2.1.11). Catalysed by aspartate-semialdehyde dehydrogenase: HEP73_02813.
3. L-Aspartate 4-semialdehyde <=> L-Homoserine. L-Homoserine + NAD+ <=> L-Aspartate 4-semialdehyde + NADH + H+ (R01773, EC 1.1.1.3). Catalysed by homoserine dehydrogenase: HEP73_01309; bifunctional aspartokinase / homoserine dehydrogenase 1: HEP73_02447. Alternatively: L-Homoserine + NADP+ <=> L-Aspartate 4-semialdehyde + NADPH + H+ (R01775, EC 1.1.1.3). Catalysed by homoserine dehydrogenase: HEP73_01309; bifunctional aspartokinase / homoserine dehydrogenase 1: HEP73_02447.
4. L-Homoserine <=> O-Phospho-L-homoserine. ATP + L-Homoserine <=> ADP + O-Phospho-L-homoserine (R01771, EC 2.7.1.39). Catalysed by homoserine kinase: HEP73_02446.
5. O-Phospho-L-homoserine <=> L-Threonine. O-Phospho-L-homoserine + H2O <=> L-Threonine + Orthophosphate (R01466, EC 4.2.3.1). Catalysed by threonine synthase: HEP73_02445.

## Reaction sequence 9 (genes listed for only part of it)
1. Acetyl-CoA + Oxaloacetate <=> Citrate. Citrate + CoA <=> Acetyl-CoA + H2O + Oxaloacetate (R00351, EC 2.3.3.1, 2.3.3.5). Catalysed by citrate synthase: gltA (HEP73_00971), HEP73_03225; 2-methylcitrate synthase: HEP73_03222.
2. Citrate <=> cis-Aconitate. Citrate <=> cis-Aconitate + H2O (R01325, EC 4.2.1.3). Catalysed by aconitate hydratase 2 / 2-methylisocitrate dehydratase: acnB (HEP73_02385); aconitate hydratase A / 2-methylisocitrate dehydratase: acnA (HEP73_02388).
3. cis-Aconitate <=> Isocitrate. Isocitrate <=> cis-Aconitate + H2O (R01900, EC 4.2.1.3). Catalysed by aconitate hydratase 2 / 2-methylisocitrate dehydratase: acnB; aconitate hydratase A / 2-methylisocitrate dehydratase: acnA.
4. Isocitrate <=> Glyoxylate. Isocitrate <=> Succinate + Glyoxylate (R00479, EC 4.1.3.1). Catalysed by isocitrate/methylisocitrate lyase: aceA (HEP73_00305).
5. Acetyl-CoA + Glyoxylate => (S)-Malate. Reaction R00472 or R00473 then R10612. No gene is listed for this step.
6. (S)-Malate <=> Oxaloacetate. (S)-Malate + NAD+ <=> Oxaloacetate + NADH + H+ (R00342, EC 1.1.1.37). Catalysed by malate dehydrogenase: mdh (HEP73_03352).

## Reaction sequence 10
1. L-Valine <=> 3-Methyl-2-oxobutanoic acid. Reaction R01214 (HEP73_03430), as in step 5 of reaction sequence 1.
2. 3-Methyl-2-oxobutanoic acid <=> 2-Dehydropantoate. 5,10-Methylenetetrahydrofolate + 3-Methyl-2-oxobutanoic acid + H2O <=> Tetrahydrofolate + 2-Dehydropantoate (R01226, EC 2.1.2.11). Catalysed by 3-methyl-2-oxobutanoate hydroxymethyltransferase: HEP73_02472.
3. 2-Dehydropantoate <=> (R)-Pantoate. (R)-Pantoate + NADP+ <=> 2-Dehydropantoate + NADPH + H+ (R02472, EC 1.1.1.169). Catalysed by 2-dehydropantoate 2-reductase: HEP73_00334.
4. New starting compound: L-Aspartate <=> beta-Alanine. L-Aspartate <=> beta-Alanine + CO2 (R00489, EC 4.1.1.11). Catalysed by aspartate 1-decarboxylase: HEP73_02470.
5. (R)-Pantoate + beta-Alanine <=> Pantothenate. ATP + (R)-Pantoate + beta-Alanine <=> AMP + Diphosphate + Pantothenate (R02473, EC 6.3.2.1). Catalysed by pantoate--beta-alanine ligase: HEP73_02471.

## Reaction sequence 11
1. 3-Methyl-2-oxobutanoic acid + Acetyl-CoA <=> alpha-Isopropylmalate. alpha-Isopropylmalate + CoA <=> Acetyl-CoA + 3-Methyl-2-oxobutanoic acid + H2O (R01213, EC 2.3.3.13). Catalysed by 2-isopropylmalate synthase: HEP73_00900.
2. alpha-Isopropylmalate <=> (2R,3S)-3-Isopropylmalate. alpha-Isopropylmalate <=> 2-Isopropylmaleate + H2O (R03968, EC 4.2.1.33). Catalysed by 3-isopropylmalate/(R)-2-methylmalate dehydratase large subunit: HEP73_00898; 3-isopropylmalate/(R)-2-methylmalate dehydratase small subunit: HEP73_00896. Then: (2R,3S)-3-Isopropylmalate <=> 2-Isopropylmaleate + H2O (R04001, EC 4.2.1.33). Catalysed by 3-isopropylmalate/(R)-2-methylmalate dehydratase large subunit: HEP73_00898; 3-isopropylmalate/(R)-2-methylmalate dehydratase small subunit: HEP73_00896.
3. (2R,3S)-3-Isopropylmalate => 4-Methyl-2-oxopentanoate. (2R,3S)-3-Isopropylmalate + NAD+ <=> (2S)-2-Isopropyl-3-oxosuccinate + NADH + H+ (R04426, EC 1.1.1.85). Catalysed by 3-isopropylmalate dehydrogenase: HEP73_00895. Then: 4-Methyl-2-oxopentanoate + CO2 <=> (2S)-2-Isopropyl-3-oxosuccinate (R01652). Non-enzymatic.

## Reaction sequence 12
1. D-Glucose 1-phosphate <=> dTDP-glucose. dTTP + D-Glucose 1-phosphate <=> Diphosphate + dTDP-glucose (R02328, EC 2.7.7.24). Catalysed by glucose-1-phosphate thymidylyltransferase: HEP73_03662.
2. dTDP-glucose <=> dTDP-4-oxo-6-deoxy-D-glucose. dTDP-glucose <=> dTDP-4-oxo-6-deoxy-D-glucose + H2O (R06513, EC 4.2.1.46). Catalysed by dTDP-glucose 4,6-dehydratase: HEP73_03663.
3. dTDP-4-oxo-6-deoxy-D-glucose <=> dTDP-4-dehydro-beta-L-rhamnose (R06514, EC 5.1.3.13). Catalysed by dTDP-4-dehydrorhamnose 3,5-epimerase: rfbC (HEP73_03661).
4. dTDP-4-dehydro-beta-L-rhamnose <=> dTDP-L-rhamnose. dTDP-L-rhamnose + NADP+ <=> dTDP-4-dehydro-beta-L-rhamnose + NADPH + H+ (R02777, EC 1.1.1.133). Catalysed by dTDP-4-dehydrorhamnose reductase: HEP73_03660.

## Reaction sequence 13
1. Chorismate <=> Prephenate (R01715, EC 5.4.99.5). Catalysed by chorismate mutase: HEP73_03738; chorismate mutase / prephenate dehydratase: pheA (HEP73_02006).
2. Prephenate <=> Phenylpyruvate. Prephenate <=> Phenylpyruvate + H2O + CO2 (R01373, EC 4.2.1.51, 4.2.1.91). Catalysed by cyclohexadienyl dehydratase: pheC (HEP73_03839); chorismate mutase / prephenate dehydratase: pheA.
3. Phenylpyruvate <=> L-Phenylalanine. L-Phenylalanine + 2-Oxoglutarate <=> Phenylpyruvate + L-Glutamate (R00694, EC 2.6.1.57, 2.6.1.9). Catalysed by histidinol-phosphate aminotransferase: HEP73_00938, HEP73_01973, HEP73_02437; aromatic-amino-acid transaminase: HEP73_00026.

## Reaction sequence 14 (genes listed for only part of it)
1. D-Glyceraldehyde 3-phosphate + Pyruvate <=> 1-Deoxy-D-xylulose 5-phosphate. Pyruvate + D-Glyceraldehyde 3-phosphate <=> 1-Deoxy-D-xylulose 5-phosphate + CO2 (R05636, EC 2.2.1.7). Catalysed by 1-deoxy-D-xylulose-5-phosphate synthase: HEP73_01783.
2. 1-Deoxy-D-xylulose 5-phosphate <=> 2-C-Methyl-D-erythritol 4-phosphate. 2-C-Methyl-D-erythritol 4-phosphate + NADP+ <=> 1-Deoxy-D-xylulose 5-phosphate + NADPH + H+ (R05688, EC 1.1.1.267). Catalysed by 1-deoxy-D-xylulose-5-phosphate reductoisomerase: HEP73_01569.
3. 2-C-Methyl-D-erythritol 4-phosphate <=> 4-(Cytidine 5'-diphospho)-2-C-methyl-D-erythritol. 2-C-Methyl-D-erythritol 4-phosphate + CTP <=> 4-(Cytidine 5'-diphospho)-2-C-methyl-D-erythritol + Diphosphate (R05633, EC 2.7.7.60). Catalysed by 2-C-methyl-D-erythritol 4-phosphate cytidylyltransferase: HEP73_02533.
4. 4-(Cytidine 5'-diphospho)-2-C-methyl-D-erythritol <=> 2-Phospho-4-(cytidine 5'-diphospho)-2-C-methyl-D-erythritol. 4-(Cytidine 5'-diphospho)-2-C-methyl-D-erythritol + ATP <=> 2-Phospho-4-(cytidine 5'-diphospho)-2-C-methyl-D-erythritol + ADP (R05634, EC 2.7.1.148). Catalysed by 4-diphosphocytidyl-2-C-methyl-D-erythritol kinase: HEP73_03412.
5. 2-Phospho-4-(cytidine 5'-diphospho)-2-C-methyl-D-erythritol <=> 2-C-Methyl-D-erythritol 2,4-cyclodiphosphate. 2-Phospho-4-(cytidine 5'-diphospho)-2-C-methyl-D-erythritol <=> 2-C-Methyl-D-erythritol 2,4-cyclodiphosphate + CMP (R05637, EC 4.6.1.12). Catalysed by 2-C-methyl-D-erythritol 2,4-cyclodiphosphate synthase: HEP73_02532.
6. 2-C-Methyl-D-erythritol 2,4-cyclodiphosphate <=> 1-Hydroxy-2-methyl-2-butenyl 4-diphosphate. 2-C-Methyl-D-erythritol 2,4-cyclodiphosphate + 2 Reduced ferredoxin <=> 1-Hydroxy-2-methyl-2-butenyl 4-diphosphate + H2O + 2 Oxidized ferredoxin (R08689, EC 1.17.7.1). Catalysed by (E)-4-hydroxy-3-methylbut-2-enyl-diphosphate synthase: HEP73_02460. Alternatively: 1-Hydroxy-2-methyl-2-butenyl 4-diphosphate + H2O + Oxidized flavodoxin <=> 2-C-Methyl-D-erythritol 2,4-cyclodiphosphate + Reduced flavodoxin (R10859, EC 1.17.7.3). Catalysed by (E)-4-hydroxy-3-methylbut-2-enyl-diphosphate synthase: HEP73_02460.
7. 1-Hydroxy-2-methyl-2-butenyl 4-diphosphate <=> Isopentenyl diphosphate. 1-Hydroxy-2-methyl-2-butenyl 4-diphosphate + 2 Reduced ferredoxin + 2 H+ <=> Isopentenyl diphosphate + 2 Oxidized ferredoxin + H2O (R05884, EC 1.17.7.4). Catalysed by 4-hydroxy-3-methylbut-2-en-1-yl diphosphate reductase: ispH (HEP73_03078).
8. Isopentenyl diphosphate <=> Dimethylallyl diphosphate. Reaction R01123. No gene is listed for this step.

## Reaction sequence 15 (genes listed for only part of it)
1. L-Aspartate <=> 4-Phospho-L-aspartate. Reaction R00480 (HEP73_02447, HEP73_01420), as in step 1 of reaction sequence 8.
2. 4-Phospho-L-aspartate <=> L-Aspartate 4-semialdehyde. Reaction R02291 (HEP73_02813), as in step 2 of reaction sequence 8.
3. L-Aspartate 4-semialdehyde <=> (2S,4S)-4-Hydroxy-2,3,4,5-tetrahydrodipicolinate. L-Aspartate 4-semialdehyde + Pyruvate <=> (2S,4S)-4-Hydroxy-2,3,4,5-tetrahydrodipicolinate + H2O (R10147, EC 4.3.3.7). Catalysed by 4-hydroxy-tetrahydrodipicolinate synthase: dapA (HEP73_00658), HEP73_02493.
4. (2S,4S)-4-Hydroxy-2,3,4,5-tetrahydrodipicolinate <=> 2,3,4,5-Tetrahydrodipicolinate. 2,3,4,5-Tetrahydrodipicolinate + NAD+ + H2O <=> (2S,4S)-4-Hydroxy-2,3,4,5-tetrahydrodipicolinate + NADH + H+ (R04198, EC 1.17.1.8). Catalysed by 4-hydroxy-tetrahydrodipicolinate reductase: HEP73_02404. Alternatively: 2,3,4,5-Tetrahydrodipicolinate + NADP+ + H2O <=> (2S,4S)-4-Hydroxy-2,3,4,5-tetrahydrodipicolinate + NADPH + H+ (R04199, EC 1.17.1.8). Catalysed by 4-hydroxy-tetrahydrodipicolinate reductase: HEP73_02404.
5. 2,3,4,5-Tetrahydrodipicolinate <=> LL-2,6-Diaminoheptanedioate. Reaction R07613. No gene is listed for this step.
6. LL-2,6-Diaminoheptanedioate <=> meso-2,6-Diaminoheptanedioate (R02735, EC 5.1.1.7). Catalysed by diaminopimelate epimerase: HEP73_00732.
7. meso-2,6-Diaminoheptanedioate <=> L-Lysine. meso-2,6-Diaminoheptanedioate <=> L-Lysine + CO2 (R00451, EC 4.1.1.20). Catalysed by diaminopimelate decarboxylase: HEP73_01132; bifunctional diaminopimelate decarboxylase / aspartate kinase: HEP73_01420.

## Reaction sequence 16
1. Chorismate <=> 4-Hydroxybenzoate. 4-Hydroxybenzoate + Pyruvate <=> Chorismate (R01302, EC 4.1.3.40). Catalysed by chorismate lyase / 3-hydroxybenzoate synthase: HEP73_04220.

Name of this pathway: Biosynthesis of secondary metabolites - Xanthomonas sp. GW
KEGG pathway xag01110
Class: Pathway map
